Pathway: Biosynthesis of amino acids - Penicillium digitatum
KEGG pathway pdp01230
Organism: Penicillium digitatum (Eukaryotes > Fungi > Ascomycetes > Eurotiomycetes)
Genes are placed on KEGG's reference pathway by orthology. The organism may not use every step.
Class: Pathway map

This map presents a modular architecture of the biosynthesis pathways of twenty amino acids, which may be viewed as consisting of the core part and its extensions. The core part is the KEGG module for conversion of three-carbon compounds from glyceraldehyde-3P to pyruvate, together with the pathways around serine and glycine. This KEGG module is the most conserved one in the KEGG MODULE database and is found in almost all the completely sequenced genomes. The extensions are the pathways containing the reaction modules RM001, RM033, RM032, and RM002 for biosynthesis of branched-chain amino acids (left) and basic amino acids (bottom), and the pathways for biosynthesis of histidine and aromatic amino acids (top right). It is interesting to note that the so-called essential amino acids that cannot be synthesized in human and other organisms generally appear in these extensions. Furthermore, the bottom extension of basic amino acids appears to be most divergent containing multiple pathways for lysine biosynthesis and multiple gene sets for arginine biosynthesis.

## Valine/isoleucine biosynthesis, pyruvate => valine / 2-oxobutanoate => isoleucine (module M00019, complete in this genome)
1) Pyruvate => (S)-2-Acetolactate. (S)-2-Acetolactate + CO2 <=> 2 Pyruvate (R00226, EC 2.2.1.6). Catalysed by acetolactate synthase I/II/III large subunit: PDIP_02290, PDIP_27100, PDIP_29200; acetolactate synthase I/III small subunit: PDIP_12800.
2) (S)-2-Acetolactate <=> 3-Hydroxy-3-methyl-2-oxobutanoic acid (R05071, EC 1.1.1.86). Catalysed by ketol-acid reductoisomerase: PDIP_24390.
3) 3-Hydroxy-3-methyl-2-oxobutanoic acid => (R)-2,3-Dihydroxy-3-methylbutanoate. (R)-2,3-Dihydroxy-3-methylbutanoate + NADP+ <=> 3-Hydroxy-3-methyl-2-oxobutanoic acid + NADPH + H+ (R04440, EC 1.1.1.86). Catalysed by ketol-acid reductoisomerase: PDIP_24390.
- Alternative to steps 2-3: (S)-2-Acetolactate => (R)-2,3-Dihydroxy-3-methylbutanoate. (R)-2,3-Dihydroxy-3-methylbutanoate + NADP+ <=> (S)-2-Acetolactate + NADPH + H+ (R04439, EC 1.1.1.86). Catalysed by ketol-acid reductoisomerase: PDIP_24390.
4) (R)-2,3-Dihydroxy-3-methylbutanoate => 3-Methyl-2-oxobutanoic acid. (R)-2,3-Dihydroxy-3-methylbutanoate <=> 3-Methyl-2-oxobutanoic acid + H2O (R04441, EC 4.2.1.9). Catalysed by dihydroxy-acid dehydratase: PDIP_62610, PDIP_73270.
5) 3-Methyl-2-oxobutanoic acid <=> L-Valine. L-Valine + 2-Oxoglutarate <=> 3-Methyl-2-oxobutanoic acid + L-Glutamate (R01214, EC 2.6.1.42). Catalysed by branched-chain amino acid aminotransferase: PDIP_21730, PDIP_64200, PDIP_87690.
6) New starting compound: 2-Oxobutanoate => (S)-2-Aceto-2-hydroxybutanoate. Pyruvate + 2-Oxobutanoate <=> (S)-2-Aceto-2-hydroxybutanoate + CO2 (R08648, EC 2.2.1.6). Catalysed by acetolactate synthase I/II/III large subunit: PDIP_02290, PDIP_27100, PDIP_29200; acetolactate synthase I/III small subunit: PDIP_12800.
7) (S)-2-Aceto-2-hydroxybutanoate <=> (R)-3-Hydroxy-3-methyl-2-oxopentanoate (R05069, EC 1.1.1.86). Catalysed by ketol-acid reductoisomerase: PDIP_24390.
8) (R)-3-Hydroxy-3-methyl-2-oxopentanoate => (R)-2,3-Dihydroxy-3-methylpentanoate. (R)-2,3-Dihydroxy-3-methylpentanoate + NADP+ <=> (R)-3-Hydroxy-3-methyl-2-oxopentanoate + NADPH + H+ (R05068, EC 1.1.1.86). Catalysed by ketol-acid reductoisomerase: PDIP_24390.
9) (R)-2,3-Dihydroxy-3-methylpentanoate => (S)-3-Methyl-2-oxopentanoic acid. (R)-2,3-Dihydroxy-3-methylpentanoate <=> (S)-3-Methyl-2-oxopentanoic acid + H2O (R05070, EC 4.2.1.9). Catalysed by dihydroxy-acid dehydratase: PDIP_62610, PDIP_73270.
10) (S)-3-Methyl-2-oxopentanoic acid <=> L-Isoleucine. L-Isoleucine + 2-Oxoglutarate <=> (S)-3-Methyl-2-oxopentanoic acid + L-Glutamate (R02199, EC 2.6.1.42). Catalysed by branched-chain amino acid aminotransferase: PDIP_21730, PDIP_64200, PDIP_87690.

## Methionine biosynthesis, aspartate => homoserine => methionine (module M00017, complete in this genome)
1) L-Aspartate => 4-Phospho-L-aspartate. ATP + L-Aspartate <=> ADP + 4-Phospho-L-aspartate (R00480, EC 2.7.2.4). Catalysed by aspartate kinase: PDIP_07870, PDIP_22260.
2) 4-Phospho-L-aspartate => L-Aspartate 4-semialdehyde. L-Aspartate 4-semialdehyde + Orthophosphate + NADP+ <=> 4-Phospho-L-aspartate + NADPH + H+ (R02291, EC 1.2.1.11). Catalysed by aspartate-semialdehyde dehydrogenase: PDIP_09340.
3) L-Aspartate 4-semialdehyde => L-Homoserine. L-Homoserine + NAD+ <=> L-Aspartate 4-semialdehyde + NADH + H+ (R01773, EC 1.1.1.3). Catalysed by homoserine dehydrogenase: PDIP_30320. Alternatively: L-Homoserine + NADP+ <=> L-Aspartate 4-semialdehyde + NADPH + H+ (R01775, EC 1.1.1.3). Catalysed by homoserine dehydrogenase: PDIP_30320.
4) L-Homoserine => O-Succinyl-L-homoserine. Succinyl-CoA + L-Homoserine <=> CoA + O-Succinyl-L-homoserine (R01777, EC 2.3.1.46). Catalysed by homoserine O-acetyltransferase/O-succinyltransferase: PDIP_50740.
5) O-Succinyl-L-homoserine => L-Cystathionine. O-Succinyl-L-homoserine + L-Cysteine <=> L-Cystathionine + Succinate (R03260, EC 2.5.1.48). Catalysed by cystathionine gamma-synthase: PDIP_01350, PDIP_07840.
6) From the product of step 3: L-Homoserine => O-Phospho-L-homoserine. ATP + L-Homoserine <=> ADP + O-Phospho-L-homoserine (R01771, EC 2.7.1.39). Catalysed by homoserine kinase: PDIP_22480.
7) O-Phospho-L-homoserine => L-Cystathionine. Reaction R13363. No gene is listed for this step.
8) L-Cystathionine => L-Homocysteine. L-Cystathionine + H2O <=> L-Homocysteine + Ammonia + Pyruvate (R01286, EC 4.4.1.13). Catalysed by cysteine-S-conjugate beta-lyase: PDIP_15280.
9) L-Homocysteine => L-Methionine. 5-Methyltetrahydropteroyltri-L-glutamate + L-Homocysteine <=> Tetrahydropteroyltri-L-glutamate + L-Methionine (R04405, EC 2.1.1.14). Catalysed by 5-methyltetrahydropteroyltriglutamate--homocysteine methyltransferase: PDIP_12620.

## Histidine biosynthesis, PRPP => histidine (module M00026, complete in this genome)
1) 5-Phospho-alpha-D-ribose 1-diphosphate => 1-(5-Phospho-D-ribosyl)-ATP. 1-(5-Phospho-D-ribosyl)-ATP + Diphosphate <=> ATP + 5-Phospho-alpha-D-ribose 1-diphosphate (R01071, EC 2.4.2.17). Catalysed by ATP phosphoribosyltransferase: PDIP_58370.
2) 1-(5-Phospho-D-ribosyl)-ATP => Phosphoribosyl-AMP. 1-(5-Phospho-D-ribosyl)-ATP + H2O <=> Phosphoribosyl-AMP + Diphosphate (R04035, EC 3.6.1.31). Catalysed by phosphoribosyl-ATP pyrophosphohydrolase / phosphoribosyl-AMP cyclohydrolase / histidinol dehydrogenase: PDIP_66400.
3) Phosphoribosyl-AMP => 5-(5-Phospho-D-ribosylaminoformimino)-1-(5-phosphoribosyl)-imidazole-4-carboxamide. Phosphoribosyl-AMP + H2O <=> 5-(5-Phospho-D-ribosylaminoformimino)-1-(5-phosphoribosyl)-imidazole-4-carboxamide (R04037, EC 3.5.4.19). Catalysed by phosphoribosyl-ATP pyrophosphohydrolase / phosphoribosyl-AMP cyclohydrolase / histidinol dehydrogenase: PDIP_66400.
4) 5-(5-Phospho-D-ribosylaminoformimino)-1-(5-phosphoribosyl)-imidazole-4-carboxamide <=> N-(5'-Phospho-D-1'-ribulosylformimino)-5-amino-1-(5''-phospho-D-ribosyl)-4-imidazolecarboxamide (R04640, EC 5.3.1.16). Catalysed by phosphoribosylformimino-5-aminoimidazole carboxamide ribotide isomerase: PDIP_54240.
5) N-(5'-Phospho-D-1'-ribulosylformimino)-5-amino-1-(5''-phospho-D-ribosyl)-4-imidazolecarboxamide => D-erythro-1-(Imidazol-4-yl)glycerol 3-phosphate. N-(5'-Phospho-D-1'-ribulosylformimino)-5-amino-1-(5''-phospho-D-ribosyl)-4-imidazolecarboxamide + L-Glutamine <=> D-erythro-1-(Imidazol-4-yl)glycerol 3-phosphate + 1-(5'-Phosphoribosyl)-5-amino-4-imidazolecarboxamide + L-Glutamate (R04558, EC 4.3.2.10). Catalysed by imidazole glycerol-phosphate synthase: PDIP_56810.
6) D-erythro-1-(Imidazol-4-yl)glycerol 3-phosphate => 3-(Imidazol-4-yl)-2-oxopropyl phosphate. D-erythro-1-(Imidazol-4-yl)glycerol 3-phosphate <=> 3-(Imidazol-4-yl)-2-oxopropyl phosphate + H2O (R03457, EC 4.2.1.19). Catalysed by imidazoleglycerol-phosphate dehydratase: PDIP_18150.
7) 3-(Imidazol-4-yl)-2-oxopropyl phosphate => L-Histidinol phosphate. L-Histidinol phosphate + 2-Oxoglutarate <=> 3-(Imidazol-4-yl)-2-oxopropyl phosphate + L-Glutamate (R03243, EC 2.6.1.9). Catalysed by histidinol-phosphate aminotransferase: PDIP_66960.
8) L-Histidinol phosphate => L-Histidinol. L-Histidinol phosphate + H2O <=> L-Histidinol + Orthophosphate (R03013, EC 3.1.3.15). Catalysed by histidinol-phosphatase (PHP family): PDIP_15190.
9) L-Histidinol => L-Histidinal. L-Histidinol + NAD+ <=> L-Histidinal + NADH + H+ (R03012, EC 1.1.1.23). Catalysed by phosphoribosyl-ATP pyrophosphohydrolase / phosphoribosyl-AMP cyclohydrolase / histidinol dehydrogenase: PDIP_66400.
10) L-Histidinal => L-Histidine. L-Histidinal + H2O + NAD+ <=> L-Histidine + NADH + H+ (R01163, EC 1.1.1.23). Catalysed by phosphoribosyl-ATP pyrophosphohydrolase / phosphoribosyl-AMP cyclohydrolase / histidinol dehydrogenase: PDIP_66400.

## Shikimate pathway, phosphoenolpyruvate + erythrose-4P => chorismate (module M00022, complete in this genome)
1) Phosphoenolpyruvate + D-Erythrose 4-phosphate => 2-Dehydro-3-deoxy-D-arabino-heptonate 7-phosphate. Phosphoenolpyruvate + D-Erythrose 4-phosphate + H2O <=> 2-Dehydro-3-deoxy-D-arabino-heptonate 7-phosphate + Orthophosphate (R01826, EC 2.5.1.54). Catalysed by 3-deoxy-7-phosphoheptulonate synthase: PDIP_72970, PDIP_82670.
2) 2-Dehydro-3-deoxy-D-arabino-heptonate 7-phosphate => 3-Dehydroquinate. 2-Dehydro-3-deoxy-D-arabino-heptonate 7-phosphate <=> 3-Dehydroquinate + Orthophosphate (R03083, EC 4.2.3.4). Catalysed by pentafunctional AROM polypeptide: PDIP_67370.
3) 3-Dehydroquinate => 3-Dehydroshikimate. 3-Dehydroquinate <=> 3-Dehydroshikimate + H2O (R03084, EC 4.2.1.10). Catalysed by 3-dehydroquinate dehydratase I: PDIP_13830; 3-dehydroquinate dehydratase II: PDIP_30820; pentafunctional AROM polypeptide: PDIP_67370.
4) 3-Dehydroshikimate => Shikimate. Shikimate + NADP+ <=> 3-Dehydroshikimate + NADPH + H+ (R02413, EC 1.1.1.25). Catalysed by pentafunctional AROM polypeptide: PDIP_67370.
5) Shikimate => Shikimate 3-phosphate. ATP + Shikimate <=> ADP + Shikimate 3-phosphate (R02412, EC 2.7.1.71). Catalysed by pentafunctional AROM polypeptide: PDIP_67370.
6) Shikimate 3-phosphate => 5-O-(1-Carboxyvinyl)-3-phosphoshikimate. Phosphoenolpyruvate + Shikimate 3-phosphate <=> Orthophosphate + 5-O-(1-Carboxyvinyl)-3-phosphoshikimate (R03460, EC 2.5.1.19). Catalysed by pentafunctional AROM polypeptide: PDIP_67370.
7) 5-O-(1-Carboxyvinyl)-3-phosphoshikimate => Chorismate. 5-O-(1-Carboxyvinyl)-3-phosphoshikimate <=> Chorismate + Orthophosphate (R01714, EC 4.2.3.5). Catalysed by chorismate synthase: PDIP_68840.

## Lysine biosynthesis, AAA pathway, 2-oxoglutarate => 2-aminoadipate => lysine (module M00030, complete in this genome)
1) 2-Oxoglutarate + Acetyl-CoA => (R)-2-Hydroxybutane-1,2,4-tricarboxylate. Acetyl-CoA + H2O + 2-Oxoglutarate <=> (R)-2-Hydroxybutane-1,2,4-tricarboxylate + CoA (R00271, EC 2.3.3.14). Catalysed by homocitrate synthase: PDIP_24800.
2) (R)-2-Hydroxybutane-1,2,4-tricarboxylate => (Z)-But-1-ene-1,2,4-tricarboxylate. (R)-2-Hydroxybutane-1,2,4-tricarboxylate <=> (Z)-But-1-ene-1,2,4-tricarboxylate + H2O (R03444, EC 4.2.1.-). Catalysed by homoaconitase: PDIP_68910.
3) (Z)-But-1-ene-1,2,4-tricarboxylate => Homoisocitrate. Homoisocitrate <=> (Z)-But-1-ene-1,2,4-tricarboxylate + H2O (R04371, EC 4.2.1.36). Catalysed by homoaconitate hydratase: PDIP_05800.
4) Homoisocitrate => 2-Oxoadipate. Homoisocitrate + NAD+ <=> 2-Oxoadipate + CO2 + NADH + H+ (R01934, EC 1.1.1.87). Catalysed by homoisocitrate dehydrogenase: PDIP_70630.
5) 2-Oxoadipate <=> L-2-Aminoadipate. L-2-Aminoadipate + 2-Oxoglutarate <=> 2-Oxoadipate + L-Glutamate (R01939, EC 2.6.1.39). Catalysed by aromatic amino acid aminotransferase I / 2-aminoadipate transaminase: PDIP_79130.
6) L-2-Aminoadipate => L-2-Aminoadipate adenylate. L-2-Aminoadipate + ATP <=> L-2-Aminoadipate adenylate + Diphosphate (R03098, EC 1.2.1.95). Catalysed by L-2-aminoadipate reductase: PDIP_33720.
7) L-2-Aminoadipate adenylate => alpha-Aminoadipoyl-S-acyl enzyme. L-2-Aminoadipate adenylate + Holo-Lys2 <=> alpha-Aminoadipoyl-S-acyl enzyme + AMP (R04863, EC 1.2.1.95). Catalysed by L-2-aminoadipate reductase: PDIP_33720.
8) alpha-Aminoadipoyl-S-acyl enzyme => L-2-Aminoadipate 6-semialdehyde. alpha-Aminoadipoyl-S-acyl enzyme + NADPH + H+ <=> L-2-Aminoadipate 6-semialdehyde + Holo-Lys2 + NADP+ (R04390, EC 1.2.1.95). Catalysed by L-2-aminoadipate reductase: PDIP_33720.
9) L-2-Aminoadipate 6-semialdehyde => N6-(L-1,3-Dicarboxypropyl)-L-lysine. N6-(L-1,3-Dicarboxypropyl)-L-lysine + NADP+ + H2O <=> L-Glutamate + L-2-Aminoadipate 6-semialdehyde + NADPH + H+ (R02315, EC 1.5.1.10). Catalysed by saccharopine dehydrogenase (NADP+, L-glutamate forming): PDIP_34140.
10) N6-(L-1,3-Dicarboxypropyl)-L-lysine => L-Lysine. N6-(L-1,3-Dicarboxypropyl)-L-lysine + NAD+ + H2O <=> L-Lysine + 2-Oxoglutarate + NADH + H+ (R00715, EC 1.5.1.7). Catalysed by saccharopine dehydrogenase (NAD+, L-lysine forming): PDIP_74380.

## Tryptophan biosynthesis, chorismate => tryptophan (module M00023, complete in this genome)
1) Chorismate => Anthranilate. Chorismate + Ammonia <=> Anthranilate + Pyruvate + H2O (R00985, EC 4.1.3.27). Catalysed by anthranilate synthase component I: PDIP_43340; anthranilate synthase / indole-3-glycerol phosphate synthase / phosphoribosylanthranilate isomerase: PDIP_26490. Alternatively: Chorismate + L-Glutamine <=> Anthranilate + Pyruvate + L-Glutamate (R00986, EC 4.1.3.27). Catalysed by anthranilate synthase component I: PDIP_43340; anthranilate synthase / indole-3-glycerol phosphate synthase / phosphoribosylanthranilate isomerase: PDIP_26490.
2) Anthranilate => N-(5-Phospho-D-ribosyl)anthranilate. N-(5-Phospho-D-ribosyl)anthranilate + Diphosphate <=> Anthranilate + 5-Phospho-alpha-D-ribose 1-diphosphate (R01073, EC 2.4.2.18). Catalysed by anthranilate phosphoribosyltransferase: PDIP_86120.
3) N-(5-Phospho-D-ribosyl)anthranilate <=> 1-(2-Carboxyphenylamino)-1-deoxy-D-ribulose 5-phosphate (R03509, EC 5.3.1.24). Catalysed by anthranilate synthase / indole-3-glycerol phosphate synthase / phosphoribosylanthranilate isomerase: PDIP_26490.
4) 1-(2-Carboxyphenylamino)-1-deoxy-D-ribulose 5-phosphate => Indoleglycerol phosphate. 1-(2-Carboxyphenylamino)-1-deoxy-D-ribulose 5-phosphate <=> Indoleglycerol phosphate + CO2 + H2O (R03508, EC 4.1.1.48). Catalysed by anthranilate synthase / indole-3-glycerol phosphate synthase / phosphoribosylanthranilate isomerase: PDIP_26490.
5) Indoleglycerol phosphate => L-Tryptophan. L-Serine + Indoleglycerol phosphate <=> L-Tryptophan + D-Glyceraldehyde 3-phosphate + H2O (R02722, EC 4.2.1.20). Catalysed by tryptophan synthase: PDIP_34890, PDIP_46040.

## Ornithine biosynthesis, glutamate => ornithine (module M00028, complete in this genome)
1) L-Glutamate => N-Acetyl-L-glutamate. Acetyl-CoA + L-Glutamate <=> CoA + N-Acetyl-L-glutamate (R00259, EC 2.3.1.1). Catalysed by amino-acid N-acetyltransferase: PDIP_16520; glutamate N-acetyltransferase / amino-acid N-acetyltransferase: PDIP_52190.
2) N-Acetyl-L-glutamate => N-Acetyl-L-glutamate 5-phosphate. ATP + N-Acetyl-L-glutamate <=> ADP + N-Acetyl-L-glutamate 5-phosphate (R02649, EC 2.7.2.8). Catalysed by N-acetyl-gamma-glutamyl-phosphate reductase / acetylglutamate kinase: PDIP_62300.
3) N-Acetyl-L-glutamate 5-phosphate => N-Acetyl-L-glutamate 5-semialdehyde. N-Acetyl-L-glutamate 5-semialdehyde + Orthophosphate + NADP+ <=> N-Acetyl-L-glutamate 5-phosphate + NADPH + H+ (R03443, EC 1.2.1.38). Catalysed by N-acetyl-gamma-glutamyl-phosphate reductase / acetylglutamate kinase: PDIP_62300.
4) N-Acetyl-L-glutamate 5-semialdehyde => N-Acetylornithine. N-Acetylornithine + 2-Oxoglutarate <=> N-Acetyl-L-glutamate 5-semialdehyde + L-Glutamate (R02283, EC 2.6.1.11). Catalysed by acetylornithine aminotransferase: PDIP_89170.
5) N-Acetylornithine => L-Ornithine. N-Acetylornithine + H2O <=> Acetate + L-Ornithine (R00669, EC 3.5.1.16). Catalysed by acetylornithine deacetylase: PDIP_68620. Alternatively: N-Acetylornithine + L-Glutamate <=> L-Ornithine + N-Acetyl-L-glutamate (R02282, EC 2.3.1.35). Catalysed by glutamate N-acetyltransferase / amino-acid N-acetyltransferase: PDIP_52190.

## Glycolysis, core module involving three-carbon compounds (module M00002, complete in this genome)
1) Glycerone phosphate <=> D-Glyceraldehyde 3-phosphate. D-Glyceraldehyde 3-phosphate <=> Glycerone phosphate (R01015, EC 5.3.1.1). Catalysed by triosephosphate isomerase (TIM): PDIP_63640, PDIP_81910.
2) D-Glyceraldehyde 3-phosphate <=> 3-Phospho-D-glyceroyl phosphate. D-Glyceraldehyde 3-phosphate + Orthophosphate + NAD+ <=> 3-Phospho-D-glyceroyl phosphate + NADH + H+ (R01061, EC 1.2.1.12). Catalysed by glyceraldehyde 3-phosphate dehydrogenase (phosphorylating): PDIP_47870.
3) 3-Phospho-D-glyceroyl phosphate <=> 3-Phospho-D-glycerate. ATP + 3-Phospho-D-glycerate <=> ADP + 3-Phospho-D-glyceroyl phosphate (R01512, EC 2.7.2.3). Catalysed by phosphoglycerate kinase: PDIP_06120.
4) 3-Phospho-D-glycerate <=> 2-Phospho-D-glycerate. 2-Phospho-D-glycerate <=> 3-Phospho-D-glycerate (R01518, EC 5.4.2.12). Catalysed by 2,3-bisphosphoglycerate-independent phosphoglycerate mutase: PDIP_76030.
5) 2-Phospho-D-glycerate <=> Phosphoenolpyruvate. 2-Phospho-D-glycerate <=> Phosphoenolpyruvate + H2O (R00658, EC 4.2.1.11). Catalysed by enolase 1/2/3: PDIP_68590.
6) Phosphoenolpyruvate => Pyruvate. ATP + Pyruvate <=> ADP + Phosphoenolpyruvate (R00200, EC 2.7.1.40). Catalysed by pyruvate kinase: PDIP_70570.

## Pentose phosphate pathway, non-oxidative phase, fructose-6P => ribose-5P (module M00007, complete in this genome)
1) D-Fructose 6-phosphate + D-Glyceraldehyde 3-phosphate <=> D-Erythrose 4-phosphate + D-Xylulose 5-phosphate (R01067, EC 2.2.1.1). Catalysed by transketolase: PDIP_26620.
2) D-Erythrose 4-phosphate + D-Fructose 6-phosphate <=> Sedoheptulose 7-phosphate + D-Glyceraldehyde 3-phosphate. Sedoheptulose 7-phosphate + D-Glyceraldehyde 3-phosphate <=> D-Erythrose 4-phosphate + D-Fructose 6-phosphate (R08575, EC 2.2.1.2). Catalysed by transaldolase: PDIP_49670.
3) Sedoheptulose 7-phosphate + D-Glyceraldehyde 3-phosphate <=> D-Ribose 5-phosphate + D-Xylulose 5-phosphate (R01641, EC 2.2.1.1). Catalysed by transketolase: PDIP_26620.
4) D-Xylulose 5-phosphate <=> D-Ribulose 5-phosphate. D-Ribulose 5-phosphate <=> D-Xylulose 5-phosphate (R01529, EC 5.1.3.1). Catalysed by ribulose-phosphate 3-epimerase: PDIP_04720.
5) D-Ribulose 5-phosphate <=> D-Ribose 5-phosphate. D-Ribose 5-phosphate <=> D-Ribulose 5-phosphate (R01056, EC 5.3.1.6). Catalysed by ribose 5-phosphate isomerase B: PDIP_63630.

## Citrate cycle, first carbon oxidation, oxaloacetate => 2-oxoglutarate (module M00010, complete in this genome)
1) Oxaloacetate + Acetyl-CoA => Citrate. Citrate + CoA <=> Acetyl-CoA + H2O + Oxaloacetate (R00351, EC 2.3.3.1). Catalysed by citrate synthase: PDIP_04620, PDIP_34730.
2) Citrate => Isocitrate. Citrate <=> cis-Aconitate + H2O (R01325, EC 4.2.1.3). Catalysed by aconitate hydratase: PDIP_45360. Then: Isocitrate <=> cis-Aconitate + H2O (R01900, EC 4.2.1.3). Catalysed by aconitate hydratase: PDIP_45360. Alternatively: Citrate <=> Isocitrate (R01324, EC 4.2.1.3). Catalysed by aconitate hydratase: PDIP_45360.
3) Isocitrate => 2-Oxoglutarate. Isocitrate + NADP+ <=> Oxalosuccinate + NADPH + H+ (R01899, EC 1.1.1.42). Catalysed by isocitrate dehydrogenase: PDIP_08750. Then: Oxalosuccinate <=> 2-Oxoglutarate + CO2 (R00268, EC 1.1.1.42). Catalysed by isocitrate dehydrogenase: PDIP_08750. Alternatively: Isocitrate + NADP+ <=> 2-Oxoglutarate + CO2 + NADPH + H+ (R00267, EC 1.1.1.42). Catalysed by isocitrate dehydrogenase: PDIP_08750. Alternatively: Isocitrate + NAD+ <=> 2-Oxoglutarate + CO2 + NADH + H+ (R00709, EC 1.1.1.41). Catalysed by isocitrate dehydrogenase (NAD+): PDIP_28150, PDIP_68140.

## Serine biosynthesis, glycerate-3P => serine (module M00020, complete in this genome)
1) 3-Phospho-D-glycerate <=> 3-Phosphonooxypyruvate. 3-Phospho-D-glycerate + NAD+ <=> 3-Phosphonooxypyruvate + NADH + H+ (R01513, EC 1.1.1.95). Catalysed by D-3-phosphoglycerate dehydrogenase / 2-oxoglutarate reductase: PDIP_22180.
2) 3-Phosphonooxypyruvate <=> O-Phospho-L-serine. O-Phospho-L-serine + 2-Oxoglutarate <=> 3-Phosphonooxypyruvate + L-Glutamate (R04173, EC 2.6.1.52). Catalysed by phosphoserine aminotransferase: PDIP_18580.
3) O-Phospho-L-serine => L-Serine. O-Phospho-L-serine + H2O <=> L-Serine + Orthophosphate (R00582, EC 3.1.3.3). Catalysed by phosphoserine phosphatase: PDIP_09050.

## Phenylalanine biosynthesis, chorismate => phenylpyruvate => phenylalanine (module M00024, complete in this genome)
1) Chorismate <=> Prephenate (R01715, EC 5.4.99.5). Catalysed by chorismate mutase: PDIP_58780.
2) Prephenate => Phenylpyruvate. Prephenate <=> Phenylpyruvate + H2O + CO2 (R01373, EC 4.2.1.51). Catalysed by prephenate dehydratase: PDIP_22350.
3) Phenylpyruvate => L-Phenylalanine. L-Phenylalanine + 2-Oxoglutarate <=> Phenylpyruvate + L-Glutamate (R00694, EC 2.6.1.1, 2.6.1.5, 2.6.1.57, 2.6.1.9). Catalysed by histidinol-phosphate aminotransferase: PDIP_66960; aromatic amino acid aminotransferase I / 2-aminoadipate transaminase: PDIP_79130; aspartate aminotransferase, cytoplasmic: PDIP_40710, PDIP_61860, PDIP_65080; aspartate aminotransferase, mitochondrial: PDIP_24850.

## Tyrosine biosynthesis, chorismate => HPP => tyrosine (module M00025, complete in this genome)
1) Chorismate => Prephenate. Reaction R01715 (PDIP_58780), as in step 1 of module M00024.
2) Prephenate => 3-(4-Hydroxyphenyl)pyruvate. Prephenate + NADP+ <=> 3-(4-Hydroxyphenyl)pyruvate + CO2 + NADPH + H+ (R01730, EC 1.3.1.13). Catalysed by prephenate dehydrogenase (NADP+): PDIP_64170.
3) 3-(4-Hydroxyphenyl)pyruvate => L-Tyrosine. L-Tyrosine + 2-Oxoglutarate <=> 3-(4-Hydroxyphenyl)pyruvate + L-Glutamate (R00734, EC 2.6.1.1, 2.6.1.5, 2.6.1.57, 2.6.1.9). Catalysed by histidinol-phosphate aminotransferase: PDIP_66960; aromatic amino acid aminotransferase I / 2-aminoadipate transaminase: PDIP_79130; aspartate aminotransferase, cytoplasmic: PDIP_40710, PDIP_61860, PDIP_65080; aspartate aminotransferase, mitochondrial: PDIP_24850.

## Proline biosynthesis, glutamate => proline (module M00015, complete in this genome)
1) L-Glutamate => L-Glutamyl 5-phosphate. ATP + L-Glutamate <=> ADP + L-Glutamyl 5-phosphate (R00239, EC 2.7.2.11). Catalysed by glutamate 5-kinase: PDIP_14510.
2) L-Glutamyl 5-phosphate => L-Glutamate 5-semialdehyde. L-Glutamate 5-semialdehyde + Orthophosphate + NADP+ <=> L-Glutamyl 5-phosphate + NADPH + H+ (R03313, EC 1.2.1.41). Catalysed by glutamate-5-semialdehyde dehydrogenase: PDIP_14700.
3) L-Glutamate 5-semialdehyde => (S)-1-Pyrroline-5-carboxylate. L-Glutamate 5-semialdehyde <=> (S)-1-Pyrroline-5-carboxylate + H2O (R03314). Non-enzymatic.
4) (S)-1-Pyrroline-5-carboxylate => L-Proline. L-Proline + NADP+ <=> (S)-1-Pyrroline-5-carboxylate + NADPH + H+ (R01251, EC 1.5.1.2). Catalysed by pyrroline-5-carboxylate reductase: PDIP_61940.

## Arginine biosynthesis, ornithine => arginine (module M00844, complete in this genome)
1) Carbamoyl phosphate + L-Ornithine => L-Citrulline. Carbamoyl phosphate + L-Ornithine <=> Orthophosphate + L-Citrulline (R01398, EC 2.1.3.3). Catalysed by ornithine carbamoyltransferase: PDIP_12820.
2) L-Citrulline + L-Aspartate => N-(L-Arginino)succinate. ATP + L-Citrulline + L-Aspartate <=> AMP + Diphosphate + N-(L-Arginino)succinate (R01954, EC 6.3.4.5). Catalysed by argininosuccinate synthase: PDIP_79800.
3) N-(L-Arginino)succinate => L-Arginine + Fumarate. N-(L-Arginino)succinate <=> Fumarate + L-Arginine (R01086, EC 4.3.2.1). Catalysed by argininosuccinate lyase: PDIP_06990.

## Cysteine biosynthesis, homocysteine + serine => cysteine (module M00338, complete in this genome)
1) L-Serine + L-Homocysteine => L-Cystathionine. L-Serine + L-Homocysteine <=> L-Cystathionine + H2O (R01290, EC 4.2.1.22). Catalysed by cystathionine beta-synthase: PDIP_14480.
2) L-Cystathionine => L-Cysteine. L-Cystathionine + H2O <=> L-Cysteine + Ammonia + 2-Oxobutanoate (R01001, EC 4.4.1.1). Catalysed by cystathionine gamma-lyase: PDIP_61080.

## Formaldehyde assimilation, ribulose monophosphate pathway (module M00345, partly present)
1) D-Ribulose 5-phosphate + Formaldehyde <=> D-arabino-Hex-3-ulose 6-phosphate. Reaction R05338. No gene is listed for this step.
2) D-arabino-Hex-3-ulose 6-phosphate <=> D-Fructose 6-phosphate. Reaction R05339. No gene is listed for this step.
3) D-Fructose 6-phosphate <=> D-Fructose 1,6-bisphosphate. ATP + D-Fructose 6-phosphate <=> ADP + D-Fructose 1,6-bisphosphate (R00756, EC 2.7.1.11). Catalysed by 6-phosphofructokinase 1: PDIP_77920.
4) D-Fructose 1,6-bisphosphate <=> D-Glyceraldehyde 3-phosphate. D-Fructose 1,6-bisphosphate <=> Glycerone phosphate + D-Glyceraldehyde 3-phosphate (R01068, EC 4.1.2.13). Catalysed by fructose-bisphosphate aldolase, class II: PDIP_57720, PDIP_74400.

## Further reactions
- N-Acetyl-L-citrulline => L-Citrulline. N-Acetyl-L-citrulline + H2O <=> Acetate + L-Citrulline (R09107, EC 3.5.1.16). Catalysed by acetylornithine deacetylase: PDIP_68620.
- L-Threonine => 2-Oxobutanoate. L-Threonine <=> 2-Oxobutanoate + Ammonia (R00996, EC 4.3.1.19). Catalysed by threonine dehydratase: PDIP_24400, PDIP_87940; L-serine/L-threonine ammonia-lyase: PDIP_16260.
- L-Methionine => S-Adenosyl-L-methionine. Orthophosphate + Diphosphate + S-Adenosyl-L-methionine <=> ATP + L-Methionine + H2O (R00177, EC 2.5.1.6). Catalysed by S-adenosylmethionine synthetase: PDIP_31290.
- L-Arginine => L-Ornithine + Urea. L-Arginine + H2O <=> L-Ornithine + Urea (R00551, EC 3.5.3.1). Catalysed by arginase: PDIP_29580.
- O-Phospho-L-homoserine => L-Threonine. O-Phospho-L-homoserine + H2O <=> L-Threonine + Orthophosphate (R01466, EC 4.2.3.1). Catalysed by threonine synthase: PDIP_08410.
- D-erythro-3-Methylmalate => 2-Oxobutanoate. 2-Oxobutanoate + CO2 + NADH + H+ <=> D-erythro-3-Methylmalate + NAD+ (R00994, EC 1.1.1.85). Catalysed by 3-isopropylmalate dehydrogenase: PDIP_65900.
- L-Arogenate => L-Phenylalanine. L-Arogenate <=> L-Phenylalanine + H2O + CO2 (R00691, EC 4.2.1.51). Catalysed by prephenate dehydratase: PDIP_22350.
- O-Acetyl-L-serine + Hydrogen sulfide => L-Cysteine. O-Acetyl-L-serine + Hydrogen sulfide <=> L-Cysteine + Acetate (R00897, EC 2.5.1.47). Catalysed by cysteine synthase: PDIP_03920, PDIP_48090; O-acetylhomoserine/O-acetylserine sulfhydrylase: PDIP_34750.
- D-Ribose 5-phosphate => 5-Phospho-alpha-D-ribose 1-diphosphate. ATP + D-Ribose 5-phosphate <=> AMP + 5-Phospho-alpha-D-ribose 1-diphosphate (R01049, EC 2.7.6.1). Catalysed by ribose-phosphate pyrophosphokinase: PDIP_23660, PDIP_47450.
- Pyruvate => Oxaloacetate. ATP + Pyruvate + HCO3- <=> ADP + Orthophosphate + Oxaloacetate (R00344, EC 6.4.1.1). Catalysed by pyruvate carboxylase: PDIP_16200.
- 3-Methyl-2-oxobutanoic acid => alpha-Isopropylmalate. alpha-Isopropylmalate + CoA <=> Acetyl-CoA + 3-Methyl-2-oxobutanoic acid + H2O (R01213, EC 2.3.3.13). Catalysed by 2-isopropylmalate synthase: PDIP_11500.
- alpha-Isopropylmalate => (2R,3S)-3-Isopropylmalate. (2R,3S)-3-Isopropylmalate <=> alpha-Isopropylmalate (R10170, EC 4.2.1.33). Catalysed by 3-isopropylmalate dehydratase: PDIP_10750.
- (2R,3S)-3-Isopropylmalate => 4-Methyl-2-oxopentanoate. (2R,3S)-3-Isopropylmalate + NAD+ <=> 4-Methyl-2-oxopentanoate + CO2 + NADH + H+ (R10052, EC 1.1.1.85). Catalysed by 3-isopropylmalate dehydrogenase: PDIP_65900.
- L-Aspartate <=> Oxaloacetate. L-Aspartate + 2-Oxoglutarate <=> Oxaloacetate + L-Glutamate (R00355, EC 2.6.1.1). Catalysed by aspartate aminotransferase, cytoplasmic: PDIP_40710, PDIP_61860, PDIP_65080; aspartate aminotransferase, mitochondrial: PDIP_24850.
- L-Aspartate => L-Asparagine. ATP + L-Aspartate + L-Glutamine + H2O <=> AMP + Diphosphate + L-Asparagine + L-Glutamate (R00578, EC 6.3.5.4). Catalysed by asparagine synthase (glutamine-hydrolysing): PDIP_13230.
- L-Glutamate => L-Glutamine. ATP + L-Glutamate + Ammonia <=> ADP + Orthophosphate + L-Glutamine (R00253, EC 6.3.1.2). Catalysed by glutamine synthetase: PDIP_16830, PDIP_44460.
- L-Threonine <=> Glycine. L-Threonine <=> Glycine + Acetaldehyde (R00751, EC 4.1.2.48). Catalysed by threonine aldolase: PDIP_04350, PDIP_33770.
- Glycine <=> L-Serine. 5,10-Methylenetetrahydrofolate + Glycine + H2O <=> Tetrahydrofolate + L-Serine (R00945, EC 2.1.2.1). Catalysed by glycine hydroxymethyltransferase: PDIP_46880, PDIP_76050.
- L-Serine => Pyruvate. L-Serine <=> Pyruvate + Ammonia (R00220, EC 4.3.1.17, 4.3.1.19). Catalysed by threonine dehydratase: PDIP_24400, PDIP_87940; L-serine/L-threonine ammonia-lyase: PDIP_16260.
- L-2-Aminoadipate => L-2-Aminoadipate 6-semialdehyde. L-2-Aminoadipate 6-semialdehyde + NADP+ + AMP + Diphosphate <=> L-2-Aminoadipate + NADPH + H+ + ATP (R11679, EC 1.2.1.95). Catalysed by L-2-aminoadipate reductase: PDIP_33720.
- 2-Oxoglutarate <=> L-Glutamate. L-Alanine + 2-Oxoglutarate <=> Pyruvate + L-Glutamate (R00258, EC 2.6.1.2). Catalysed by alanine transaminase: PDIP_36630.
- (S)-1-Pyrroline-5-carboxylate => L-Proline. L-Proline + NAD+ <=> (S)-1-Pyrroline-5-carboxylate + NADH + H+ (R01248, EC 1.5.1.2). Catalysed by pyrroline-5-carboxylate reductase: PDIP_61940.
- O-Phospho-L-serine => L-Cysteine. O-Phospho-L-serine + Hydrogen sulfide <=> L-Cysteine + Orthophosphate (R07274, EC 2.5.1.47). Catalysed by cysteine synthase: PDIP_03920, PDIP_48090.
- L-Histidinol => L-Histidine. L-Histidinol + 2 NAD+ + H2O <=> L-Histidine + 2 NADH + 2 H+ (R01158, EC 1.1.1.23). Catalysed by phosphoribosyl-ATP pyrophosphohydrolase / phosphoribosyl-AMP cyclohydrolase / histidinol dehydrogenase: PDIP_66400.
- L-Leucine <=> 4-Methyl-2-oxopentanoate. L-Leucine + 2-Oxoglutarate <=> 4-Methyl-2-oxopentanoate + L-Glutamate (R01090, EC 2.6.1.42). Catalysed by branched-chain amino acid aminotransferase: PDIP_21730, PDIP_64200, PDIP_87690.

## Other genes on the map
- PDIP_26070: Glutamate synthase Glt1, putative [K00264; EC 1.4.1.14]

## Modules complete in this genome
- Valine/isoleucine biosynthesis, pyruvate => valine / 2-oxobutanoate => isoleucine (M00019)
- Serine biosynthesis, glycerate-3P => serine (M00020)
- Shikimate pathway, phosphoenolpyruvate + erythrose-4P => chorismate (M00022)
- Tryptophan biosynthesis, chorismate => tryptophan (M00023)
- Phenylalanine biosynthesis, chorismate => phenylpyruvate => phenylalanine (M00024)
- Tyrosine biosynthesis, chorismate => HPP => tyrosine (M00025)
- Histidine biosynthesis, PRPP => histidine (M00026)
- Ornithine biosynthesis, glutamate => ornithine (M00028)
- Lysine biosynthesis, AAA pathway, 2-oxoglutarate => 2-aminoadipate => lysine (M00030)
- Cysteine biosynthesis, homocysteine + serine => cysteine (M00338)
- Citrate cycle, first carbon oxidation, oxaloacetate => 2-oxoglutarate (M00010)
- Glycolysis, core module involving three-carbon compounds (M00002)
- PRPP biosynthesis, ribose-5P => PRPP (M00005)
- Lysine biosynthesis, 2-oxoglutarate => 2-oxoadipate (M00433)
- Pentose phosphate pathway, non-oxidative phase, fructose-6P => ribose-5P (M00007)
- Proline biosynthesis, glutamate => proline (M00015)
- Methionine biosynthesis, aspartate => homoserine => methionine (M00017)
- Threonine biosynthesis, aspartate => homoserine => threonine (M00018)
- Isoleucine biosynthesis, threonine => 2-oxobutanoate => isoleucine (M00570)
- Leucine biosynthesis, 2-oxoisovalerate => 2-oxoisocaproate (M00432)
- Arginine biosynthesis, ornithine => arginine (M00844)
